A KEGG organism pathway
Organism: Pseudomonas sp. ATCC 13867 (Prokaryotes > Bacteria > other Gammaproteobacteria > Pseudomonas)
Derived from the reference map by orthology, which does not show that the pathway is active here.

Interactions and regulation (reference wiring, genes placed by orthology)
- Key: -> activation, -| inhibition, => induced expression, =| repressed expression, --- binding, -+- dissociation, ..> indirect effect, -/- lost interaction, ... state change.
- H681_06145 [oprD]/H681_17855 [oprD] -> beta-Lactam antibiotics
- beta-Lactam antibiotics -| H681_22640 [mrcA]; H681_03290 [mrdA]; H681_04420 [ftsI]/H681_05600 [ftsI]; the complex of H681_01935 [acrB]/H681_20560 [acrB]/H681_04260 [acrB] + H681_01930 [acrA]/H681_04255 [acrA]/H681_20555 [acrA] + H681_15560 [tolC] group (H681_15560 [tolC], H681_22315 [tolC], H681_12955 [tolC], H681_01940 [oprM])
- beta-Lactam antibiotics -> H681_05720 [ampG] (indirect effect)
- H681_05720 [ampG] -> H681_16210 [nagZ] (indirect effect)
- H681_01925 [mexR] =| H681_01930 [acrA]/H681_04255 [acrA]/H681_20555 [acrA]; H681_01935 [acrB]/H681_20560 [acrB]/H681_04260 [acrB]; H681_01940 [oprM]
- H681_04250 [nalD] =| H681_01930 [acrA]/H681_04255 [acrA]/H681_20555 [acrA]; H681_01935 [acrB]/H681_20560 [acrB]/H681_04260 [acrB]; H681_01940 [oprM]
- ampC -| beta-Lactam antibiotics

Genes
- H681_06145: basic amino acid/basic peptide/imipenem outer membrane porin OprD [K18093; EC 3.4.21.-]
- H681_17855: basic amino acid/basic peptide/imipenem outer membrane porin OprD [K18093; EC 3.4.21.-]
- H681_05720: putative permease [K08218]
- H681_16210: beta-hexosaminidase [K01207; EC 3.2.1.52]
- ampC (H681_14430): beta-lactamase/D-alanine carboxypeptidase [K01467; EC 3.5.2.6]
- H681_01925: multidrug resistance operon repressor MexR [K18131]
- H681_04250: putative transcriptional regulator [K18135]
- H681_01930: Resistance-Nodulation-Cell Division (RND) multidrug efflux membrane fusion protein MexA precursor [K03585]
- H681_04255: RND family efflux transporter MFP subunit [K03585]
- H681_20555: putative Resistance-Nodulation-Cell Division (RND) efflux membrane fusion protein [K03585]
- H681_01935: RND multidrug efflux transporter MexB [K18138]
- H681_20560: multidrug efflux protein [K18138]
- H681_04260: hydrophobe/amphiphile efflux-1 (HAE1) family protein [K18138]
- H681_01940: outer membrane protein OprM [K18139]
- H681_15560: outer membrane efflux protein [K12340]
- H681_22315: outer membrane protein [K12340]
- H681_12955: outer membrane efflux protein [K12340]
- H681_22640: penicillin-binding protein 1A [K05366; EC 2.4.99.28, 3.4.16.4]
- H681_03290: penicillin-binding protein 2 [K05515; EC 3.4.16.4]
- H681_04420: peptidoglycan glycosyltransferase [K03587; EC 3.4.16.4]
- H681_05600: peptidoglycan synthetase FtsI [K03587; EC 3.4.16.4]

The pathway described above: beta-Lactam resistance - Pseudomonas sp. ATCC 13867
KEGG pathway pdr01501
Class: Human Diseases > Drug resistance: antimicrobial

The beta-lactam antibiotics are the most widely used group of antibiotics, which exert their effect by interfering with the structural crosslinking of peptidoglycans in bacterial cell walls. Over the past decades, a rapid increase in the number of beta-lactam-resistant clinical isolates is observed. Bacterial resistance to beta-lactam antibiotics can be achieved by any of the following strategies: producing inactivating enzymes called beta-lactamases, altering the beta-lactam targets of penicillin-binding proteins (PBPs), reducing transport of beta-lactams into the periplasmic space via changes in porins, and using the mechanisms for exclusion of beta-lactams by way of efflux pumps. Resistance may result from intrinsic properties of organisms, through gene mutations, and through plasmid- and transposon-specified genes.

Related pathways
- Peptidoglycan biosynthesis
